Keratan sulfate degradation in Homo sapiens
Subsystem of blankName (saracardoso/Metabolic_Models), a genome-scale metabolic model of Homo sapiens. It holds 76 reactions and 13 genes.

1. MAR07373, EC 3.2.1.51
   H2O + keratan sulfate I → 6-deoxy-L-galactose + keratan sulfate I, degradation product 1  (extracellular)
   Genes: FUCA2 or FUCA1
   MetaNetX MNXR99685 Closed in the default model.

2. MAR07375, EC 3.2.1.51
   H2O + keratan sulfate I → 6-deoxy-L-galactose + keratan sulfate I, degradation product 1  (lysosome)
   Genes: FUCA2 or FUCA1
   MetaNetX MNXR99685

3. MAR07376, EC 3.5.1.26
   H2O + keratan sulfate I, degradation product 1 → [protein]-L-asparagine + keratan sulfate I, degradation product 2  (lysosome)
   Genes: AGA
   MetaNetX MNXR100044

4. MAR07377, EC 3.2.1.96
   H2O + keratan sulfate I, degradation product 2 → keratan sulfate I, degradation product 3 + N-acetylglucosamine  (lysosome)
   Genes: ENGASE
   MetaNetX MNXR97921

5. MAR07378, EC 3.1.6.4, 3.2.1.18, 3.2.1.23, 3.4.16.5
   H2O + keratan sulfate I, degradation product 3 → keratan sulfate I, degradation product 4 + N-acetylneuraminate  (lysosome)
   Genes: CTSA and GALNS and GLB1 and NEU1
   MetaNetX MNXR104386

6. MAR07379, EC 3.1.6.4, 3.2.1.18, 3.2.1.23, 3.4.16.5
   H2O + keratan sulfate I, degradation product 4 → H+ + keratan sulfate I, degradation product 5 + sulfate  (lysosome)
   Genes: CTSA and GALNS and GLB1 and NEU1
   MetaNetX MNXR104209

7. MAR07380, EC 3.1.6.4, 3.2.1.18, 3.2.1.23, 3.4.16.5
   2 H2O + keratan sulfate I, degradation product 5 → 2 galactose + keratan sulfate I, degradation product 6  (lysosome)
   Genes: CTSA and GALNS and GLB1 and NEU1
   MetaNetX MNXR99946

8. MAR07381, EC 3.1.6.14
   H2O + keratan sulfate I, degradation product 6 → H+ + keratan sulfate I, degradation product 7 + sulfate  (lysosome)
   Genes: GNS
   MetaNetX MNXR104210

9. MAR07383, EC 3.2.1.52
   2 H2O + keratan sulfate I, degradation product 7 → keratan sulfate I, degradation product 8 + 2 N-acetylglucosamine  (lysosome)
   Genes: HEXB or HEXD or HEXA
   MetaNetX MNXR101809

10. MAR07384, EC 3.1.6.4, 3.2.1.18, 3.2.1.23, 3.4.16.5
   H2O + keratan sulfate I, degradation product 8 → galactose + keratan sulfate I, degradation product 9  (lysosome)
   Genes: CTSA and GALNS and GLB1 and NEU1
   MetaNetX MNXR99947

11. MAR07385, EC 3.1.6.14
   H2O + keratan sulfate I, degradation product 9 → H+ + keratan sulfate I, degradation product 10 + sulfate  (lysosome)
   Genes: GNS
   MetaNetX MNXR104211

12. MAR07386, EC 3.2.1.52
   H2O + keratan sulfate I, degradation product 10 → keratan sulfate I, degradation product 11 + N-acetylglucosamine  (lysosome)
   Genes: HEXB or HEXD or HEXA
   MetaNetX MNXR101810

13. MAR07388, EC 3.1.6.4, 3.2.1.18, 3.2.1.23, 3.4.16.5
   H2O + keratan sulfate I, degradation product 11 → galactose + keratan sulfate I, degradation product 12  (lysosome)
   Genes: CTSA and GALNS and GLB1 and NEU1
   MetaNetX MNXR99948

14. MAR07389, EC 3.1.6.14
   H2O + keratan sulfate I, degradation product 12 → H+ + keratan sulfate I, degradation product 13 + sulfate  (lysosome)
   Genes: GNS
   MetaNetX MNXR104212

15. MAR07390, EC 3.2.1.52
   H2O + keratan sulfate I, degradation product 13 → keratan sulfate I, degradation product 14 + N-acetylglucosamine  (lysosome)
   Genes: HEXB or HEXD or HEXA
   MetaNetX MNXR101811

16. MAR07392, EC 3.1.6.4, 3.2.1.18, 3.2.1.23, 3.4.16.5
   H2O + keratan sulfate I, degradation product 14 → galactose + keratan sulfate I, degradation product 15  (lysosome)
   Genes: CTSA and GALNS and GLB1 and NEU1
   MetaNetX MNXR99949

17. MAR07393, EC 3.1.6.14
   H2O + keratan sulfate I, degradation product 15 → H+ + keratan sulfate I, degradation product 16 + sulfate  (lysosome)
   Genes: GNS
   MetaNetX MNXR104213

18. MAR07394, EC 3.2.1.52
   H2O + keratan sulfate I, degradation product 16 → keratan sulfate I, degradation product 17 + N-acetylglucosamine  (lysosome)
   Genes: HEXB or HEXD or HEXA
   MetaNetX MNXR101812

19. MAR07396, EC 3.1.6.4, 3.2.1.18, 3.2.1.23, 3.4.16.5
   H2O + keratan sulfate I, degradation product 17 → galactose + keratan sulfate I, degradation product 18  (lysosome)
   Genes: CTSA and GALNS and GLB1 and NEU1
   MetaNetX MNXR99950

20. MAR07397, EC 3.1.6.14
   H2O + keratan sulfate I, degradation product 18 → H+ + keratan sulfate I, degradation product 19 + sulfate  (lysosome)
   Genes: GNS
   MetaNetX MNXR104214

21. MAR07399, EC 3.2.1.52
   H2O + keratan sulfate I, degradation product 19 → keratan sulfate I, degradation product 20 + N-acetylglucosamine  (lysosome)
   Genes: HEXB or HEXD or HEXA
   MetaNetX MNXR101813

22. MAR07400, EC 3.1.6.4, 3.2.1.18, 3.2.1.23, 3.4.16.5
   H2O + keratan sulfate I, degradation product 20 → galactose + keratan sulfate I, degradation product 21  (lysosome)
   Genes: CTSA and GALNS and GLB1 and NEU1
   MetaNetX MNXR99951

23. MAR07401, EC 3.1.6.14
   H2O + keratan sulfate I, degradation product 21 → H+ + keratan sulfate I, degradation product 22 + sulfate  (lysosome)
   Genes: GNS
   MetaNetX MNXR104215

24. MAR07402, EC 3.2.1.52
   H2O + keratan sulfate I, degradation product 22 → keratan sulfate I, degradation product 23 + N-acetylglucosamine  (lysosome)
   Genes: HEXB or HEXD or HEXA
   MetaNetX MNXR101814

25. MAR07404, EC 3.1.6.4, 3.2.1.18, 3.2.1.23, 3.4.16.5
   H2O + keratan sulfate I, degradation product 23 → galactose + keratan sulfate I, degradation product 24  (lysosome)
   Genes: CTSA and GALNS and GLB1 and NEU1
   MetaNetX MNXR99952

26. MAR07405, EC 3.1.6.14
   H2O + keratan sulfate I, degradation product 24 → H+ + keratan sulfate I, degradation product 25 + sulfate  (lysosome)
   Genes: GNS
   MetaNetX MNXR104216

27. MAR07406, EC 3.2.1.52
   H2O + keratan sulfate I, degradation product 25 → keratan sulfate I, degradation product 26 + N-acetylglucosamine  (lysosome)
   Genes: HEXB or HEXD or HEXA
   MetaNetX MNXR101815

28. MAR07408, EC 3.1.6.4, 3.2.1.18, 3.2.1.23, 3.4.16.5
   H2O + keratan sulfate I, degradation product 26 → galactose + keratan sulfate I, degradation product 27  (lysosome)
   Genes: CTSA and GALNS and GLB1 and NEU1
   MetaNetX MNXR99934

29. MAR07409, EC 3.1.6.14
   H2O + keratan sulfate I, degradation product 27 → H+ + keratan sulfate I, degradation product 28 + sulfate  (lysosome)
   Genes: GNS
   MetaNetX MNXR104217

30. MAR07410, EC 3.2.1.52
   H2O + keratan sulfate I, degradation product 28 → keratan sulfate I, degradation product 29 + N-acetylglucosamine  (lysosome)
   Genes: HEXB or HEXD or HEXA
   MetaNetX MNXR101816

31. MAR07412, EC 3.1.6.4, 3.2.1.18, 3.2.1.23, 3.4.16.5
   H2O + keratan sulfate I, degradation product 29 → galactose + keratan sulfate I, degradation product 30  (lysosome)
   Genes: CTSA and GALNS and GLB1 and NEU1
   MetaNetX MNXR99935

32. MAR07413, EC 3.1.6.14
   H2O + keratan sulfate I, degradation product 30 → H+ + keratan sulfate I, degradation product 31 + sulfate  (lysosome)
   Genes: GNS
   MetaNetX MNXR104218

33. MAR07414, EC 3.2.1.52
   H2O + keratan sulfate I, degradation product 31 → keratan sulfate I, degradation product 32 + N-acetylglucosamine  (lysosome)
   Genes: HEXB or HEXD or HEXA
   MetaNetX MNXR101817

34. MAR07416, EC 3.1.6.4, 3.2.1.18, 3.2.1.23, 3.4.16.5
   H2O + keratan sulfate I, degradation product 32 → galactose + keratan sulfate I, degradation product 33  (lysosome)
   Genes: CTSA and GALNS and GLB1 and NEU1
   MetaNetX MNXR99936

35. MAR07417, EC 3.1.6.14
   H2O + keratan sulfate I, degradation product 33 → H+ + keratan sulfate I, degradation product 34 + sulfate  (lysosome)
   Genes: GNS
   MetaNetX MNXR104220

36. MAR07419, EC 3.2.1.52
   H2O + keratan sulfate I, degradation product 34 → keratan sulfate I, degradation product 35 + N-acetylglucosamine  (lysosome)
   Genes: HEXB or HEXD or HEXA
   MetaNetX MNXR101818

37. MAR07420, EC 3.1.6.4, 3.2.1.18, 3.2.1.23, 3.4.16.5
   H2O + keratan sulfate I, degradation product 35 → galactose + keratan sulfate I, degradation product 36  (lysosome)
   Genes: CTSA and GALNS and GLB1 and NEU1
   MetaNetX MNXR99937

38. MAR07421, EC 3.1.6.14
   H2O + keratan sulfate I, degradation product 36 → H+ + keratan sulfate I, degradation product 37 + sulfate  (lysosome)
   Genes: GNS
   MetaNetX MNXR104221

39. MAR07422, EC 3.2.1.52
   H2O + keratan sulfate I, degradation product 37 → keratan sulfate I, degradation product 38 + N-acetylglucosamine  (lysosome)
   Genes: HEXB or HEXD or HEXA
   MetaNetX MNXR101820

40. MAR07424, EC 3.1.6.4, 3.2.1.18, 3.2.1.23, 3.4.16.5
   H2O + keratan sulfate I, degradation product 38 → galactose + keratan sulfate I, degradation product 39  (lysosome)
   Genes: CTSA and GALNS and GLB1 and NEU1
   MetaNetX MNXR99938

41. MAR07425, EC 3.2.1.52
   H2O + keratan sulfate I, degradation product 39 → keratan sulfate I, degradation product 40 + N-acetylglucosamine  (lysosome)
   Genes: HEXB or HEXD or HEXA
   MetaNetX MNXR101821

42. MAR07426, EC 3.1.6.4, 3.2.1.18, 3.2.1.23, 3.4.16.5
   H2O + keratan sulfate I, degradation product 40 → galactose + keratan sulfate I, degradation product 41  (lysosome)
   Genes: CTSA and GALNS and GLB1 and NEU1
   MetaNetX MNXR99939

43. MAR07427, EC 3.2.1.52
   H2O + keratan sulfate I, degradation product 41 → (alpha-D-mannosyl)2-beta-D-mannosyl-N-acetylglucosamine + N-acetylglucosamine  (lysosome)
   Genes: HEXB or HEXD or HEXA
   MetaNetX MNXR101822

44. MAR07423, EC 3.2.1.52
   2 H2O + keratan sulfate I, degradation product 36 → H+ + keratan sulfate I, degradation product 38 + N-acetylglucosamine + sulfate  (lysosome)
   Genes: HEXB or HEXD or HEXA
   MetaNetX MNXR101845

45. MAR07418, EC 3.2.1.52
   2 H2O + keratan sulfate I, degradation product 33 → H+ + keratan sulfate I, degradation product 35 + N-acetylglucosamine + sulfate  (lysosome)
   Genes: HEXB or HEXD or HEXA
   MetaNetX MNXR101844

46. MAR07415, EC 3.2.1.52
   2 H2O + keratan sulfate I, degradation product 30 → H+ + keratan sulfate I, degradation product 32 + N-acetylglucosamine + sulfate  (lysosome)
   Genes: HEXB or HEXD or HEXA
   MetaNetX MNXR101843

47. MAR07411, EC 3.2.1.52
   2 H2O + keratan sulfate I, degradation product 27 → H+ + keratan sulfate I, degradation product 29 + N-acetylglucosamine + sulfate  (lysosome)
   Genes: HEXB or HEXD or HEXA
   MetaNetX MNXR101842

48. MAR07407, EC 3.2.1.52
   2 H2O + keratan sulfate I, degradation product 24 → H+ + keratan sulfate I, degradation product 26 + N-acetylglucosamine + sulfate  (lysosome)
   Genes: HEXB or HEXD or HEXA
   MetaNetX MNXR101841

49. MAR07403, EC 3.2.1.52
   2 H2O + keratan sulfate I, degradation product 21 → H+ + keratan sulfate I, degradation product 23 + N-acetylglucosamine + sulfate  (lysosome)
   Genes: HEXB or HEXD or HEXA
   MetaNetX MNXR101840

50. MAR07398, EC 3.2.1.52
   2 H2O + keratan sulfate I, degradation product 18 → H+ + keratan sulfate I, degradation product 20 + N-acetylglucosamine + sulfate  (lysosome)
   Genes: HEXB or HEXD or HEXA
   MetaNetX MNXR101839

51. MAR07395, EC 3.2.1.52
   2 H2O + keratan sulfate I, degradation product 15 → H+ + keratan sulfate I, degradation product 17 + N-acetylglucosamine + sulfate  (lysosome)
   Genes: HEXB or HEXD or HEXA
   MetaNetX MNXR101838

52. MAR07391, EC 3.2.1.52
   2 H2O + keratan sulfate I, degradation product 12 → H+ + keratan sulfate I, degradation product 14 + N-acetylglucosamine + sulfate  (lysosome)
   Genes: HEXB or HEXD or HEXA
   MetaNetX MNXR101837

53. MAR07387, EC 3.2.1.52
   2 H2O + keratan sulfate I, degradation product 9 → H+ + keratan sulfate I, degradation product 11 + N-acetylglucosamine + sulfate  (lysosome)
   Genes: HEXB or HEXD or HEXA
   MetaNetX MNXR101836

54. MAR07382, EC 3.2.1.52
   3 H2O + keratan sulfate I, degradation product 6 → H+ + keratan sulfate I, degradation product 8 + 2 N-acetylglucosamine + sulfate  (lysosome)
   Genes: HEXB or HEXD or HEXA
   MetaNetX MNXR101857

55. MAR07455, EC 3.1.6.4, 3.2.1.18, 3.2.1.23, 3.4.16.5
   H2O + keratan sulfate II (core 2-linked) → keratan sulfate II (core 2-linked), degradation product 1 + N-acetylneuraminate  (lysosome)
   Genes: CTSA and GALNS and GLB1 and NEU1
   MetaNetX MNXR104387

56. MAR07456, EC 3.1.6.4, 3.2.1.18, 3.2.1.23, 3.4.16.5
   H2O + keratan sulfate II (core 2-linked), degradation product 1 → H+ + keratan sulfate II (core 2-linked), degradation product 2 + sulfate  (lysosome)
   Genes: CTSA and GALNS and GLB1 and NEU1
   MetaNetX MNXR104222

57. MAR07457, EC 3.1.6.4, 3.2.1.18, 3.2.1.23, 3.4.16.5
   2 H2O + keratan sulfate II (core 2-linked), degradation product 2 → 2 galactose + keratan sulfate II (core 2-linked), degradation product 3  (lysosome)
   Genes: CTSA and GALNS and GLB1 and NEU1
   MetaNetX MNXR99940

58. MAR07458, EC 3.1.6.14
   H2O + keratan sulfate II (core 2-linked), degradation product 3 → H+ + keratan sulfate II (core 2-linked), degradation product 4 + sulfate  (lysosome)
   Genes: GNS
   MetaNetX MNXR104223

59. MAR07460, EC 3.2.1.52
   H2O + keratan sulfate II (core 2-linked), degradation product 4 → keratan sulfate II (core 2-linked), degradation product 5 + N-acetylglucosamine  (lysosome)
   Genes: HEXB or HEXD or HEXA
   MetaNetX MNXR101823

60. MAR07461, EC 3.1.6.4, 3.2.1.18, 3.2.1.23, 3.4.16.5
   H2O + keratan sulfate II (core 2-linked), degradation product 5 → galactose + keratan sulfate II (core 2-linked), degradation product 6  (lysosome)
   Genes: CTSA and GALNS and GLB1 and NEU1
   MetaNetX MNXR99941

61. MAR07462, EC 3.2.1.52
   2 H2O + keratan sulfate II (core 2-linked), degradation product 6 → H+ + keratan sulfate II (core 2-linked), degradation product 8 + N-acetylglucosamine + sulfate  (lysosome)
   Genes: HEXB or HEXD or HEXA
   MetaNetX MNXR101848

62. MAR07465, EC 3.1.6.4, 3.2.1.18, 3.2.1.23, 3.4.16.5
   H2O + keratan sulfate II (core 2-linked), degradation product 8 → galactose + keratan sulfate II (core 2-linked), degradation product 9  (lysosome)
   Genes: CTSA and GALNS and GLB1 and NEU1
   MetaNetX MNXR99942

63. MAR07466, EC 3.2.1.52
   H2O + keratan sulfate II (core 2-linked), degradation product 9 → F1alpha + N-acetylglucosamine  (lysosome)
   Genes: HEXB or HEXD or HEXA
   MetaNetX MNXR101825

64. MAR07467, EC 3.1.6.4, 3.2.1.18, 3.2.1.23, 3.4.16.5
   F1alpha + H2O → core 6 + galactose  (lysosome)
   Genes: CTSA and GALNS and GLB1 and NEU1
   MetaNetX MNXR99943

65. MAR07468
   core 6 + H2O → N-acetylglucosamine + Tn-antigen  (lysosome)
   MetaNetX MNXR101903

66. MAR07469, EC 3.2.1.49
   H+ + Tn-antigen + UDP → [protein]-L-serine + UDP-N-acetyl-D-galactosamine  (lysosome)
   Genes: NAGA
   MetaNetX MNXR100001

67. N-Acetylgalactosaminidase, Alpha-, EC 3.2.1.49
   H+ + Tn-antigen + UDP → UDP-N-acetyl-D-galactosamine + Protein-Linked Serine Or Threonine Residue (O-Glycosylation Site)  (lysosome)
   Genes: NAGA
   Evidence: PMID 2174888, 2551294
   MetaNetX MNXR100001

68. MAR07463, EC 3.1.6.14
   H2O + keratan sulfate II (core 2-linked), degradation product 6 → H+ + keratan sulfate II (core 2-linked), degradation product 7 + sulfate  (lysosome)
   Genes: GNS
   MetaNetX MNXR104224

69. MAR07464, EC 3.2.1.52
   H2O + keratan sulfate II (core 2-linked), degradation product 7 → keratan sulfate II (core 2-linked), degradation product 8 + N-acetylglucosamine  (lysosome)
   Genes: HEXB or HEXD or HEXA
   MetaNetX MNXR101824

70. MAR07459, EC 3.2.1.52
   2 H2O + keratan sulfate II (core 2-linked), degradation product 3 → H+ + keratan sulfate II (core 2-linked), degradation product 5 + N-acetylglucosamine + sulfate  (lysosome)
   Genes: HEXB or HEXD or HEXA
   MetaNetX MNXR101847

71. MAR07484, EC 3.1.6.4, 3.2.1.18, 3.2.1.23, 3.4.16.5
   H2O + keratan sulfate II (core 4-linked) → keratan sulfate II (core 4-linked), degradation product 1 + N-acetylneuraminate  (lysosome)
   Genes: CTSA and GALNS and GLB1 and NEU1
   MetaNetX MNXR104388

72. MAR07485, EC 3.1.6.4, 3.2.1.18, 3.2.1.23, 3.4.16.5
   H2O + keratan sulfate II (core 4-linked), degradation product 1 → H+ + keratan sulfate II (core 4-linked), degradation product 2 + sulfate  (lysosome)
   Genes: CTSA and GALNS and GLB1 and NEU1
   MetaNetX MNXR104225

73. MAR07486, EC 3.1.6.4, 3.2.1.18, 3.2.1.23, 3.4.16.5
   2 H2O + keratan sulfate II (core 4-linked), degradation product 2 → 2 galactose + keratan sulfate II (core 4-linked), degradation product 3  (lysosome)
   Genes: CTSA and GALNS and GLB1 and NEU1
   MetaNetX MNXR99945

74. MAR07487, EC 3.1.6.14
   H2O + keratan sulfate II (core 4-linked), degradation product 3 → H+ + keratan sulfate II (core 4-linked), degradation product 4 + sulfate  (lysosome)
   Genes: GNS
   MetaNetX MNXR104226

75. MAR07489, EC 3.2.1.52
   2 H2O + keratan sulfate II (core 4-linked), degradation product 4 → keratan sulfate II (core 2-linked), degradation product 5 + 2 N-acetylglucosamine  (lysosome)
   Genes: HEXB or HEXD or HEXA
   MetaNetX MNXR101826

76. MAR07488, EC 3.2.1.52
   3 H2O + keratan sulfate II (core 4-linked), degradation product 3 → H+ + keratan sulfate II (core 2-linked), degradation product 5 + 2 N-acetylglucosamine + sulfate  (lysosome)
   Genes: HEXB or HEXD or HEXA
   MetaNetX MNXR101849